JX_bin_9_pep (JianfengLiu1/Biohydrogen_GEMs_iMeta): Xylan Metabolism
Organism: an organism or community that the file does not name
3 reactions and 3 genes.
The model file names no subsystems; reactions are grouped by the subsystem or pathway that their identifiers have in BiGG, VMH, KEGG or MetaCyc, so a group may be only a fragment of its pathway.

1. Exo-xylosidase
   2 H2O + Xylotriose <=> 3 D-Xylose  (cytosol)
   Genes: JX_bin_9_GM000711 or JX_bin_9_GM000712

2. Exo-xylosidase
   H2O + Xylobiose <=> 2 D-Xylose  (cytosol)
   Genes: JX_bin_9_GM000711 or JX_bin_9_GM000712

3. Xylanase (endo-acting) (extracellular)
   H2O + Xylan (8 backbone units, 2 glcur side chain) => 2 Xylan (4 backbone units, 1 glcur side chain)  (extracellular space)
   Genes: JX_bin_9_GM000360

Genes: JX_bin_9_GM000711, JX_bin_9_GM000712, JX_bin_9_GM000360